Path2Models BMID000000142691: Thiamine metabolism
Organism: Synechococcus sp. (strain ATCC 27167 / PCC 6312)
9 reactions and 10 genes.
The model assigns no subsystems; reactions are grouped by the KEGG pathway of their KEGG reaction, so a group may be only a fragment of its pathway. Arrows are two-way because the pipeline did not curate directions.

1. glycine oxidase, EC 1.4.3.19
   2-iminoacetate ⇌ glycine  (intracellular)
   Genes: Syn6312_0141
   KEGG R07463

2. L-cysteine:[ThiI] sulfurtransferase, EC 2.8.1.7
   L-cysteine zwitterion + [Enzyme]-cysteine ⇌ L-alanine zwitterion + [Enzyme]-S-sulfanylcysteine  (intracellular)
   Genes: Syn6312_1067 or Syn6312_2638 or Syn6312_2950 or Syn6312_3385
   KEGG R07460

3. ATP:4-amino-2-methyl-5-phosphomethylpyrimidine phosphotransferase, EC 2.7.4.7
   2-Methyl-4-amino-5-hydroxymethylpyrimidine diphosphate + ADP ⇌ ATP + 4-amino-2-methyl-5-phosphonatomethylpyrimidine(2-)  (intracellular)
   Genes: Syn6312_2262
   KEGG R04509

4. ATP:4-amino-5-hydroxymethyl-2-methylpyrimidine 5-phosphotransferase, EC 2.7.1.49
   H(+) + ADP + 4-amino-2-methyl-5-phosphonatomethylpyrimidine(2-) ⇌ ATP + 4-amino-5-hydroxymethyl-2-methylpyrimidine  (intracellular)
   Genes: Syn6312_2262
   KEGG R03471

5. R03472
   4-amino-5-hydroxymethyl-2-methylpyrimidine ⇌ 5-amino-1-(5-phosphonato-D-ribosyl)imidazol-3-ium  (intracellular)
   Genes: Syn6312_2199
   KEGG R03472

6. 2-methyl-4-amino-5-hydroxymethylpyrimidine-diphosphate:4-methyl-5-(2-phosphoethyl)-thiazole 2-methyl-4-aminopyridine-5-methenyltransferase, EC 2.5.1.3
   H(+) + 2-Methyl-4-amino-5-hydroxymethylpyrimidine diphosphate + 4-methyl-5-(2-phosphonatooxyethyl)thiazole(2-) ⇌ diphosphate(3-) + thiamine(1+) monophosphate(2-)  (intracellular)
   Genes: Syn6312_0156
   KEGG R03223

7. ATP:thiamin-phosphate phosphotransferase, EC 2.7.4.16
   ATP + thiamine(1+) monophosphate(2-) ⇌ ADP + Thiamine diphosphate  (intracellular)
   Genes: Syn6312_0546
   KEGG R00617

8. Thiamin diphosphate phosphohydrolase, EC 3.6.1.15
   H2O + Thiamine diphosphate ⇌ H(+) + thiamine(1+) monophosphate(2-) + phosphate  (intracellular)
   Genes: Syn6312_0546
   KEGG R00615

9. 1-Deoxy-D-xylulose-5-phosphate pyruvate-lyase (carboxylating), EC 2.2.1.7
   H(+) + pyruvate + D-glyceraldehyde 3-phosphate ⇌ CO(2) + 1-deoxy-D-xylulose 5-phosphate(2-)  (intracellular)
   Genes: Syn6312_1214
   KEGG R05636